One subsystem of SRR9275455.asm1 (Gibbons-Lab/2021_microbiome_course_data), a genome-scale metabolic model of an organism or community that the file does not name: 3 reactions and 2 genes.
The model file names no subsystems; reactions are grouped by the subsystem or pathway that their identifiers have in BiGG, VMH, KEGG or MetaCyc, so a group may be only a fragment of its pathway.

reaction | equation | compartment | EC | gene rule | PMID
3-Aminopropanoate 2-oxoglutarate aminotransferase | 2-Oxoglutarate + Beta-Alanine ⇌ L-Glutamate + Malonate semialdehyde | cytosol | - | k141_0_14 | -
MSADC | H+ + Malonate semialdehyde ⇌ Acetaldehyde + CO2 | cytosol | - | - | -
Aspartate 4-decarboxylase | L-Aspartate + H+ → L-Alanine + CO2 | cytosol | 4.1.1.12 | k141_38_54 | -

Genes: k141_0_14, k141_38_54

Subsystem: Alanine, aspartate and glutamate metabolism